One subsystem of Path2Models BMID000000141706, a genome-scale metabolic model of Midichloria mitochondrii (strain IricVA): 3 reactions and 3 genes.
The model assigns no subsystems; reactions are grouped by the KEGG pathway of their KEGG reaction, so a group may be only a fragment of its pathway. Arrows are two-way because the pipeline did not curate directions.

1. Hydrogen selenide:NADP+ oxidoreductase, EC 1.8.1.2, 1.8.1.9
   2 H(+) + 3 H2O + 3 NADP(+) + hydrogen selenide ⇌ 5 H(+) + selenous acid + 3 NADPH  (intracellular)
   Genes: midi_00573 or midi_00852

2. Selenomethionine:tRNAMet ligase (AMP-forming), EC 6.1.1.10
   diphosphate(3-) + AMP + Sem-tRNA(Met) ⇌ L-selenomethionine + ATP + tRNA(Met)  (intracellular)
   Genes: midi_00292

3. methaneselenol:NADP+ oxidoreductase, EC 1.8.1.9
   2 H2O + 2 NADP(+) + methylselenol ⇌ 2 H(+) + Methylselenic acid + 2 NADPH  (intracellular)
   Genes: midi_00573 or midi_00852

Genes: midi_00573, midi_00852, midi_00292

Subsystem: Selenocompound metabolism